One subsystem of iYali_411 (rhto-GEM), a genome-scale metabolic model of Yarrowia lipolytica: 25 reactions and 19 genes.

1. acyl-CoA:sterol acyltransferase (oleoyl-CoA:ergosterol), ER membrane, EC 2.3.1.26
   oleoyl-CoA + ergosterol <-> CoA + ergosteryl oleate  (endoplasmic reticulum membrane)
   Genes: YALI0F06578g
   Evidence: PMID 10672016
   Note: Reaction included due to orthology and bidirectional BLAST with S. cerevisiae gene, added by getModelFromHomology

2. acyl-CoA:sterol acyltransferase (palmitoleoyl-CoA:ergosterol), ER membrane, EC 2.3.1.26
   palmitoleoyl-CoA + ergosterol <-> CoA + ergosteryl palmitoleate  (endoplasmic reticulum membrane)
   Genes: YALI0F06578g
   Evidence: PMID 10672016
   Note: Reaction included due to orthology and bidirectional BLAST with S. cerevisiae gene, added by getModelFromHomology

3. C-s24 sterol reductase, EC 1.3.1.71
   ergosta-5,7,22,24(28)-tetraen-3beta-ol + H+ + NADPH -> ergosterol + NADP(+)  (endoplasmic reticulum)
   Genes: YALI0D19206g
   KEGG R05641
   Note: Reaction included due to orthology and bidirectional BLAST with S. cerevisiae gene, added by getModelFromHomology

4. lanosterol synthase, EC 5.4.99.7
   (S)-2,3-epoxysqualene -> lanosterol  (cytoplasm)
   Genes: YALI0F04378g
   KEGG R03199
   Note: Reaction included due to bidirectional BLAST with S. cerevisiae gene, added by getModelFromHomology

5. cytochrome P450 lanosterol 14-alpha-demethylase (NADP), EC 1.14.13.70, 1.6.2.4
   2 H+ + lanosterol + 3 NADPH + 3 oxygen -> 4,4-dimethyl-5alpha-cholesta-8,14,24-trien-3beta-ol + formate + 4 H2O + 3 NADP(+)  (cytoplasm)
   Genes: YALI0B05126g and YALI0D04422g
   Evidence: PMID 10622712
   KEGG R05640
   Note: Reaction included due to bidirectional BLAST with S. cerevisiae gene, added by getModelFromHomology

6. C-14 sterol reductase, EC 1.3.1.70
   4,4-dimethyl-5alpha-cholesta-8,14,24-trien-3beta-ol + H+ + NADPH -> 14-demethyllanosterol + NADP(+)  (cytoplasm)
   Genes: YALI0B23298g
   KEGG R05639
   Note: Reaction included due to orthology and bidirectional BLAST with S. cerevisiae gene, added by getModelFromHomology

7. C-4 sterol methyl oxidase (4,4-dimethylzymosterol), EC 1.14.13.72
   14-demethyllanosterol + 3 H+ + 3 NADPH + 3 oxygen -> 4beta-methylzymosterol-4alpha-carboxylic acid + 4 H2O + 3 NADP(+)  (cytoplasm)
   Genes: YALI0F11297g
   KEGG R07509
   Note: Reaction included due to bidirectional BLAST with S. cerevisiae gene, added by getModelFromHomology

8. C-3 sterol dehydrogenase (4-methylzymosterol), EC 1.1.1.170
   4beta-methylzymosterol-4alpha-carboxylic acid + NAD -> 3-dehydro-4-methylzymosterol + CO2 + H+ + NADH  (cytoplasm)
   Genes: YALI0C22165g
   Note: Reaction included due to orthology and bidirectional BLAST with S. cerevisiae gene, added by getModelFromHomology

9. C-3 sterol keto reductase (4-methylzymosterol), EC 1.1.1.270
   3-dehydro-4-methylzymosterol + H+ + NADPH -> 4alpha-methylzymosterol + NADP(+)  (cytoplasm)
   Genes: YALI0B17644g
   KEGG R07495
   Note: Reaction included due to orthology and bidirectional BLAST with S. cerevisiae gene, added by getModelFromHomology

10. C-4 methyl sterol oxidase, EC 1.14.13.72
   4alpha-methylzymosterol + H+ + NADPH + oxygen -> H2O + NADP(+) + zymosterol intermediate 1a  (cytoplasm)
   Genes: YALI0F11297g
   Note: Reaction included due to bidirectional BLAST with S. cerevisiae gene, added by getModelFromHomology

11. C-3 sterol dehydrogenase, EC 1.1.1.170
   NADP(+) + zymosterol intermediate 1c -> CO2 + H+ + NADPH + zymosterol intermediate 2  (cytoplasm)
   Genes: YALI0C22165g
   Evidence: PMID 22194828
   Note: Reaction included due to orthology and bidirectional BLAST with S. cerevisiae gene, added by getModelFromHomology

12. C-3 sterol keto reductase (zymosterol), EC 1.1.1.270
   H+ + NADPH + zymosterol intermediate 2 -> NADP(+) + zymosterol  (cytoplasm)
   Genes: YALI0B17644g
   Note: Reaction included due to orthology and bidirectional BLAST with S. cerevisiae gene, added by getModelFromHomology

13. S-adenosyl-methionine delta-24-sterol-c-methyltransferase, EC 2.1.1.41
   S-adenosyl-L-methionine + zymosterol -> fecosterol + H+ + S-adenosyl-L-homocysteine  (cytoplasm)
   Genes: YALI0F08701g
   KEGG R04427
   Note: Reaction included due to orthology and bidirectional BLAST with S. cerevisiae gene, added by getModelFromHomology

14. C-8 sterol isomerase, EC 5.-.-.-
   fecosterol -> episterol  (cytoplasm)
   Genes: YALI0B17204g or YALI0E32065g
   KEGG R07497
   Note: Reaction included due to orthology and bidirectional BLAST with S. cerevisiae gene, added by getModelFromHomology

15. C-5 sterol desaturase, EC 1.14.19.20
   episterol + H+ + NADPH + oxygen -> ergosta-5,7,24(28)-trien-3beta-ol + 2 H2O + NADP(+)  (cytoplasm)
   Genes: YALI0D20878g
   Note: Reaction included due to orthology and bidirectional BLAST with S. cerevisiae gene, added by getModelFromHomology

16. C-22 sterol desaturase (NADP), EC 1.14.19.41
   ergosta-5,7,24(28)-trien-3beta-ol + H+ + NADPH + oxygen -> ergosta-5,7,22,24(28)-tetraen-3beta-ol + 2 H2O + NADP(+)  (cytoplasm)
   Genes: YALI0A18062g
   Note: Reaction included due to orthology and bidirectional BLAST with S. cerevisiae gene, added by getModelFromHomology

17. C-4 methyl sterol oxidase, EC 1.14.13.72
   H+ + NADPH + oxygen + zymosterol intermediate 1a -> 2 H2O + NADP(+) + zymosterol intermediate 1b  (cytoplasm)
   Genes: YALI0F11297g
   Note: Reaction included due to bidirectional BLAST with S. cerevisiae gene, added by getModelFromHomology

18. C-4 methyl sterol oxidase, EC 1.14.13.72
   H+ + NADPH + oxygen + zymosterol intermediate 1b -> H2O + NADP(+) + zymosterol intermediate 1c  (cytoplasm)
   Genes: YALI0F11297g
   Evidence: PMID 22194828
   Note: Reaction included due to bidirectional BLAST with S. cerevisiae gene, added by getModelFromHomology

19. squalene epoxidase (NAD), EC 1.14.14.17
   H+ + NADH + oxygen + squalene -> (S)-2,3-epoxysqualene + H2O + NAD  (endoplasmic reticulum)
   Genes: YALI0E15730g
   Evidence: PMID 10622712
   Note: Reaction included due to orthology and bidirectional BLAST with S. cerevisiae gene, added by getModelFromHomology

20. squalene epoxidase (NADP), EC 1.14.14.17
   H+ + NADPH + oxygen + squalene -> (S)-2,3-epoxysqualene + H2O + NADP(+)  (endoplasmic reticulum)
   Genes: YALI0E15730g
   Evidence: PMID 10622712
   KEGG R02874
   Note: Reaction included due to orthology and bidirectional BLAST with S. cerevisiae gene, added by getModelFromHomology

21. squalene synthase, EC 2.5.1.21
   2 farnesyl diphosphate + H+ + NADPH -> 2 diphosphate + NADP(+) + squalene  (cytoplasm)
   Genes: YALI0A10076g
   KEGG R06223
   Note: Reaction included due to orthology and bidirectional BLAST with S. cerevisiae gene, added by getModelFromHomology

22. ergosteryl ester hydrolase (16:1), lipid particle, EC 3.1.1.13
   ergosteryl palmitoleate + H2O -> ergosterol + H+ + palmitoleate  (lipid particle)
   Genes: YALI0E00528g or YALI0E32035g
   Evidence: PMID 16835446, 14640980
   Note: Reaction included due to orthology and bidirectional BLAST with S. cerevisiae gene, added by getModelFromHomology

23. ergosteryl ester hydrolase (18:1), lipid particle, EC 3.1.1.13
   H2O + ergosteryl oleate -> ergosterol + H+ + oleate  (lipid particle)
   Genes: YALI0E00528g or YALI0E32035g
   Evidence: PMID 16835446, 14640980
   Note: Reaction included due to orthology and bidirectional BLAST with S. cerevisiae gene, added by getModelFromHomology

24. PC phospholipase A2, lipid particle, EC 3.1.1.3
   H2O + phosphatidylcholine -> H+ + fatty acid + 1-acylglycerophosphocholine  (lipid particle)
   Genes: YALI0F10010g
   Evidence: PMID 22345606
   Note: Reaction included due to bidirectional BLAST with S. cerevisiae gene, collapsed lipid metabolism

25. PE phospholipase A2, lipid particle, EC 3.1.1.3
   H2O + phosphatidylethanolamine -> H+ + fatty acid + 1-acylglycerophosphoethanolamine  (lipid particle)
   Genes: YALI0F10010g
   Evidence: PMID 22345606
   Note: Reaction included due to bidirectional BLAST with S. cerevisiae gene, collapsed lipid metabolism

Genes: YALI0F06578g, YALI0B23298g, YALI0A18062g, YALI0C22165g, YALI0B17644g, YALI0F11297g, YALI0D20878g, YALI0B17204g, YALI0E32065g, YALI0D19206g, YALI0B05126g, YALI0D04422g, YALI0F04378g, YALI0F08701g, YALI0E15730g, YALI0A10076g, YALI0E00528g, YALI0E32035g, YALI0F10010g

Subsystem: Steroid biosynthesis